698957.3 (emmamglass/bacterialvaginosis_interactions): Carbon fixation in photosynthetic organisms
Organism: Gardnerella vaginalis 1500E
3 reactions and 4 genes.
The model file names no subsystems; reactions are grouped by the subsystem or pathway that their identifiers have in BiGG, VMH, KEGG or MetaCyc, so a group may be only a fragment of its pathway.
The model names genes by KEGG entries, such as gva:HMPREF0424_0902. These are probably homologs, not this organism's own genes.

1. Transketolase, Putative (rxn31366_c), EC 2.2.1.1
   D-fructose-6-phosphate + Glyceraldehyde3-phosphate ⇌ D-Xylulose5-phosphate + D-Erythrose4-phosphate  (cytosol)
   Genes: gva:HMPREF0424_0902 or apv:Apar_0129

2. Sedoheptulose 1,7-Bisphosphate D-Glyceraldehyde-3-Phosphate-Lyase (rxn31868_c), EC 4.1.2.-, 4.1.2.13
   Glycerone-phosphate + D-Erythrose4-phosphate ⇌ Sedoheptulose 1,7-bisphosphate  (cytosol)
   Genes: gva:HMPREF0424_0114

3. D-fructose-6-phosphate D-erythrose-4-phosphate-lyase (adding phosphate, acetyl-phosphate-forming) (rxn15060_c), EC 4.1.2.22
   6-O-phosphonato-beta-D-fructofuranose + Phosphate → H2O + Acetylphosphate + D-Erythrose4-phosphate  (cytosol)
   Genes: gvg:HMPREF0421_20576